A KEGG organism pathway
Organism: Rhizobium sp. Y9 (Prokaryotes > Bacteria > Alphaproteobacteria > Rhizobium)
Projected from a reference pathway through KEGG orthologs, so not all of it need apply to this organism.
Only part of this genome's gene assignments is listed here. (part 5 of 8)

Reaction sequence 80:
(3) Succinate semialdehyde <=> Succinate. Succinate semialdehyde + NAD+ + H2O <=> Succinate + NADH + H+ (R00713, EC 1.2.1.16). Catalysed by succinate-semialdehyde dehydrogenase / glutarate-semialdehyde dehydrogenase: gabD (BLX90_15145), BLX90_15775, gabD (BLX90_20090). Alternatively: Succinate semialdehyde + NADP+ + H2O <=> Succinate + NADPH + H+ (R00714, EC 1.2.1.16, 1.2.1.79). Catalysed by succinate-semialdehyde dehydrogenase / glutarate-semialdehyde dehydrogenase: gabD, BLX90_15775.

Reaction sequence 81 (genes listed for only part of it):
(1) D-Ribulose 5-phosphate <=> D-Arabinose 5-phosphate. D-Arabinose 5-phosphate <=> D-Ribulose 5-phosphate (R01530, EC 5.3.1.13). Catalysed by arabinose-5-phosphate isomerase: BLX90_16805.
(2) D-Arabinose 5-phosphate <=> 3-Deoxy-D-manno-octulosonate 8-phosphate. 3-Deoxy-D-manno-octulosonate 8-phosphate + Orthophosphate <=> Phosphoenolpyruvate + D-Arabinose 5-phosphate + H2O (R03254, EC 2.5.1.55). Catalysed by 2-dehydro-3-deoxyphosphooctonate aldolase (KDO 8-P synthase): BLX90_05130.
(3) 3-Deoxy-D-manno-octulosonate 8-phosphate <=> 3-Deoxy-D-manno-octulosonate. Reaction R03350.
(4) 3-Deoxy-D-manno-octulosonate <=> CMP-3-deoxy-D-manno-octulosonate. CTP + 3-Deoxy-D-manno-octulosonate <=> Diphosphate + CMP-3-deoxy-D-manno-octulosonate (R03351, EC 2.7.7.38). Catalysed by 3-deoxy-manno-octulosonate cytidylyltransferase (CMP-KDO synthetase): BLX90_12115.

Reaction sequence 82 (genes listed for only part of it):
(1) Sedoheptulose 7-phosphate <=> D-glycero-beta-D-manno-Heptose 7-phosphate. Reaction R05645.
(2) D-glycero-beta-D-manno-Heptose 7-phosphate <=> D-glycero-beta-D-manno-Heptose 1,7-bisphosphate. ATP + D-glycero-beta-D-manno-Heptose 7-phosphate <=> ADP + D-glycero-beta-D-manno-Heptose 1,7-bisphosphate (R05646, EC 2.7.1.167). Catalysed by D-beta-D-heptose 7-phosphate kinase / D-beta-D-heptose 1-phosphate adenosyltransferase: BLX90_21390.
(3) D-glycero-beta-D-manno-Heptose 1,7-bisphosphate <=> D-glycero-beta-D-manno-Heptose 1-phosphate. Reaction R05647.
(4) D-glycero-beta-D-manno-Heptose 1-phosphate <=> ADP-D-glycero-beta-D-manno-heptose. ATP + D-glycero-beta-D-manno-Heptose 1-phosphate <=> Diphosphate + ADP-D-glycero-beta-D-manno-heptose (R05644, EC 2.7.7.70). Catalysed by D-beta-D-heptose 7-phosphate kinase / D-beta-D-heptose 1-phosphate adenosyltransferase: BLX90_21390.
(5) ADP-D-glycero-beta-D-manno-heptose <=> ADP-L-glycero-beta-D-manno-heptose (R05176, EC 5.1.3.20). Catalysed by ADP-L-glycero-D-manno-heptose 6-epimerase: BLX90_21395.

Reaction sequence 83 (genes listed for only part of it):
(1) Tetrahydrofolate <=> 5,10-Methylenetetrahydrofolate. Reaction R00945 (glyA), as in step 4 of reaction sequence 21.
(2) 5,10-Methylenetetrahydrofolate <=> 5,10-Methenyltetrahydrofolate. 5,10-Methylenetetrahydrofolate + NADP+ <=> 5,10-Methenyltetrahydrofolate + NADPH (R01220, EC 1.5.1.5). Catalysed by methylenetetrahydrofolate dehydrogenase (NADP+) / methenyltetrahydrofolate cyclohydrolase: BLX90_01230.
(3) 5,10-Methenyltetrahydrofolate <=> 10-Formyltetrahydrofolate. 5,10-Methenyltetrahydrofolate + H2O <=> 10-Formyltetrahydrofolate + H+ (R01655, EC 3.5.4.9). Catalysed by methylenetetrahydrofolate dehydrogenase (NADP+) / methenyltetrahydrofolate cyclohydrolase: BLX90_01230.
(4) 10-Formyltetrahydrofolate <=> Tetrahydrofolate. Reaction R00943.

Reaction sequence 84 (genes listed for only part of it):
(1) Sulfate <=> Adenylyl sulfate. ATP + Sulfate <=> Diphosphate + Adenylyl sulfate (R00529, EC 2.7.7.4). Catalysed by sulfate adenylyltransferase subunit 1: BLX90_02365; sulfate adenylyltransferase subunit 2: BLX90_02370.
(2) Adenylyl sulfate <=> 3'-Phosphoadenylyl sulfate. Reaction R00509.
(3) 3'-Phosphoadenylyl sulfate <=> Sulfite. Thioredoxin + 3'-Phosphoadenylyl sulfate <=> Thioredoxin disulfide + Sulfite + Adenosine 3',5'-bisphosphate (R02021, EC 1.8.4.8). Catalysed by phosphoadenosine phosphosulfate reductase: BLX90_02375.
(4) Sulfite <=> Hydrogen sulfide. Hydrogen sulfide + 3 NADP+ + 3 H2O <=> Sulfite + 3 NADPH + 3 H+ (R00858, EC 1.8.1.2). Catalysed by sulfite reductase (NADPH) flavoprotein alpha-component: BLX90_12325; sulfite reductase (NADPH) hemoprotein beta-component: BLX90_05600.

Reaction sequence 85 (genes listed for only part of it):
(1) Pyruvate <=> (R)-2-Methylmalate. Reaction R07399.
(2) (R)-2-Methylmalate <=> 2-Methylmaleate. (R)-2-Methylmalate <=> 2-Methylmaleate + H2O (R03896, EC 4.2.1.35). Catalysed by 3-isopropylmalate/(R)-2-methylmalate dehydratase large subunit: BLX90_11025; 3-isopropylmalate/(R)-2-methylmalate dehydratase small subunit: BLX90_11415.
(3) 2-Methylmaleate <=> D-erythro-3-Methylmalate. 2-Methylmaleate + H2O <=> D-erythro-3-Methylmalate (R03898, EC 4.2.1.35). Catalysed by 3-isopropylmalate/(R)-2-methylmalate dehydratase large subunit: BLX90_11025; 3-isopropylmalate/(R)-2-methylmalate dehydratase small subunit: BLX90_11415.
(4) D-erythro-3-Methylmalate <=> 2-Oxobutanoate. 2-Oxobutanoate + CO2 + NADH + H+ <=> D-erythro-3-Methylmalate + NAD+ (R00994, EC 1.1.1.85). Catalysed by 3-isopropylmalate dehydrogenase: BLX90_11420.

Reaction sequence 86 (genes listed for only part of it):
(1) 1,6-Anhydro-N-acetyl-beta-muramate <=> N-Acetylmuramic acid 6-phosphate. ATP + 1,6-Anhydro-N-acetyl-beta-muramate + H2O <=> ADP + N-Acetylmuramic acid 6-phosphate (R12755, EC 2.7.1.170). Catalysed by anhydro-N-acetylmuramic acid kinase: BLX90_06960.
(2) N-Acetylmuramic acid 6-phosphate <=> N-Acetylmuramate. Reaction R11785.
(3) N-Acetylmuramate <=> N-Acetylmuramic acid alpha-1-phosphate. N-Acetylmuramate + ATP <=> N-Acetylmuramic acid alpha-1-phosphate + ADP (R11024, EC 2.7.1.221). Catalysed by N-acetylmuramate 1-kinase: BLX90_11765.
(4) N-Acetylmuramic acid alpha-1-phosphate <=> UDP-N-acetylmuramate. N-Acetylmuramic acid alpha-1-phosphate + UTP <=> UDP-N-acetylmuramate + Diphosphate (R11025, EC 2.7.7.99). Catalysed by N-acetyl-alpha-D-muramate 1-phosphate uridylyltransferase: BLX90_11760.

Reaction sequence 87 (genes listed for only part of it):
(1) Dimethylallyl diphosphate + Isopentenyl diphosphate <=> Geranyl diphosphate. Dimethylallyl diphosphate + Isopentenyl diphosphate <=> Diphosphate + Geranyl diphosphate (R01658, EC 2.5.1.1). Catalysed by farnesyl diphosphate synthase: BLX90_11080.
(2) Geranyl diphosphate + Isopentenyl diphosphate <=> trans,trans-Farnesyl diphosphate. Geranyl diphosphate + Isopentenyl diphosphate <=> Diphosphate + trans,trans-Farnesyl diphosphate (R02003, EC 2.5.1.10). Catalysed by farnesyl diphosphate synthase: BLX90_11080.
(3) trans,trans-Farnesyl diphosphate + Isopentenyl diphosphate <=> Geranylgeranyl diphosphate. Reaction R02061.

Reaction sequence 88 (genes listed for only part of it):
(1) L-Methionine <=> S-Adenosyl-L-methionine. Orthophosphate + Diphosphate + S-Adenosyl-L-methionine <=> ATP + L-Methionine + H2O (R00177, EC 2.5.1.6). Catalysed by S-adenosylmethionine synthetase: BLX90_00190.
(2) S-Adenosyl-L-methionine <=> S-Adenosyl-L-homocysteine. Reaction R04858.
(3) S-Adenosyl-L-homocysteine <=> L-Homocysteine. S-Adenosyl-L-homocysteine + H2O <=> Adenosine + L-Homocysteine (R00192, EC 3.13.2.1). Catalysed by adenosylhomocysteinase: BLX90_11775.
(4) L-Serine + L-Homocysteine <=> L-Cystathionine. Reaction R01290.

Reaction sequence 89 (genes listed for only part of it):
(1) D-Galactose <=> alpha-D-Galactose (R10619, EC 5.1.3.3). Catalysed by aldose 1-epimerase: BLX90_11070, BLX90_19110, BLX90_21990.
(2) alpha-D-Galactose <=> alpha-D-Galactose 1-phosphate. Reaction R01092.
(3) alpha-D-Galactose 1-phosphate + UDP-glucose <=> UDP-alpha-D-galactose + D-Glucose 1-phosphate. Reaction R00955.
(4) UDP-alpha-D-galactose <=> UDP-glucose. UDP-glucose <=> UDP-alpha-D-galactose (R00291, EC 5.1.3.2). Catalysed by UDP-glucose 4-epimerase: BLX90_00895, BLX90_19505.

Reaction sequence 90:
(1) Starch <=> D-Glucose 1-phosphate. Starch + Orthophosphate <=> Amylose + D-Glucose 1-phosphate (R02111, EC 2.4.1.1). Catalysed by glycogen phosphorylase: BLX90_19090; glycogen debranching enzyme: BLX90_19065.
(2) D-Glucose 1-phosphate <=> D-Glucose 6-phosphate (R08639, EC 5.4.2.2). Catalysed by phosphoglucomutase: BLX90_19070.

Reaction sequence 91 (genes listed for only part of it):
(1) Hydroxyproline <=> cis-4-Hydroxy-D-proline. Reaction R03296.
(2) cis-4-Hydroxy-D-proline <=> 1-Pyrroline-4-hydroxy-2-carboxylate. Reaction R11428.
(3) 1-Pyrroline-4-hydroxy-2-carboxylate <=> 2,5-Dioxopentanoate. 1-Pyrroline-4-hydroxy-2-carboxylate + H2O <=> 2,5-Dioxopentanoate + Ammonia (R02280, EC 3.5.4.22). Catalysed by 1-pyrroline-4-hydroxy-2-carboxylate deaminase: BLX90_21775.
(4) 2,5-Dioxopentanoate <=> 2-Oxoglutarate. 2,5-Dioxopentanoate + NADP+ + H2O <=> 2-Oxoglutarate + NADPH + H+ (R00264, EC 1.2.1.26, 1.2.1.3). Catalysed by aldehyde dehydrogenase (NAD+): BLX90_20100, BLX90_22385; 2,5-dioxopentanoate dehydrogenase: BLX90_20950.

Further reactions:
- 3-Hydroxypropionyl-CoA <=> Propenoyl-CoA. 3-Hydroxypropionyl-CoA <=> Propenoyl-CoA + H2O (R03045, EC 4.2.1.17). Catalysed by enoyl-CoA hydratase: BLX90_13150; 3-hydroxyacyl-CoA dehydrogenase / enoyl-CoA hydratase / 3-hydroxybutyryl-CoA epimerase: BLX90_00760.
- Catechol <=> 2-Hydroxymuconate semialdehyde. Catechol + Oxygen <=> 2-Hydroxymuconate semialdehyde (R00816, EC 1.13.11.2). Catalysed by catechol 2,3-dioxygenase: BLX90_02295, BLX90_02800.
- 2-Hydroxymuconate <=> gamma-Oxalocrotonate (R03966, EC 5.3.2.6). Catalysed by 4-oxalocrotonate tautomerase: BLX90_18735.
- 4-Methylcatechol <=> 2-Hydroxy-5-methyl-cis,cis-muconic semialdehyde. 4-Methylcatechol + Oxygen <=> 2-Hydroxy-5-methyl-cis,cis-muconic semialdehyde (R05295, EC 1.13.11.2). Catalysed by catechol 2,3-dioxygenase: BLX90_02295, BLX90_02800.
- 2-Hydroxy-5-methyl-cis,cis-muconate <=> 2-Oxo-5-methyl-cis-muconate (R05389, EC 5.3.2.6). Catalysed by 4-oxalocrotonate tautomerase: BLX90_18735.
- Pyruvate <=> Oxaloacetate. ATP + Pyruvate + HCO3- <=> ADP + Orthophosphate + Oxaloacetate (R00344, EC 6.4.1.1). Catalysed by pyruvate carboxylase: BLX90_11105.
- Acetoacetyl-CoA <=> (R)-3-Hydroxybutanoyl-CoA. (R)-3-Hydroxybutanoyl-CoA + NADP+ <=> Acetoacetyl-CoA + NADPH + H+ (R01977, EC 1.1.1.36). Catalysed by acetoacetyl-CoA reductase: BLX90_11310.
- (2S)-Ethylmalonyl-CoA <=> (2R)-Ethylmalonyl-CoA (R09979, EC 5.1.99.1). Catalysed by methylmalonyl-CoA/ethylmalonyl-CoA epimerase: BLX90_16105.
- 2-Oxoglutarate <=> L-Glutamate. L-Glutamate + NADP+ + H2O <=> 2-Oxoglutarate + Ammonia + NADPH + H+ (R00248, EC 1.4.1.13). Catalysed by glutamate synthase (NADPH) large chain: BLX90_12320, BLX90_16850; glutamate synthase (NADPH) small chain: gltD (BLX90_16845).
- 5'-Methylthioadenosine <=> 5-Methylthio-D-ribose. 5'-Methylthioadenosine + H2O <=> Adenine + 5-Methylthio-D-ribose (R01401, EC 3.2.2.9). Catalysed by adenosylhomocysteine nucleosidase: BLX90_12955.
- 5'-Methylthioadenosine <=> S-Methyl-5-thio-D-ribose 1-phosphate. 5'-Methylthioadenosine + Orthophosphate <=> Adenine + S-Methyl-5-thio-D-ribose 1-phosphate (R01402, EC 2.4.2.28). Catalysed by purine-nucleoside/S-methyl-5'-thioadenosine phosphorylase / adenosine deaminase: BLX90_08605.
- Geranylgeranyl diphosphate <=> Prephytoene diphosphate. 2 Geranylgeranyl diphosphate <=> Diphosphate + Prephytoene diphosphate (R02065, EC 2.5.1.32). Catalysed by 15-cis-phytoene synthase: BLX90_05720.
- Prephytoene diphosphate <=> 15-cis-Phytoene. Prephytoene diphosphate <=> Diphosphate + 15-cis-Phytoene (R04218, EC 2.5.1.32). Catalysed by 15-cis-phytoene synthase: BLX90_05720.
- trans-Anhydromevalonate 5-phosphate <=> Isopentenyl phosphate. trans-Anhydromevalonate 5-phosphate <=> Isopentenyl phosphate + CO2 (R12895, EC 4.1.1.126). Catalysed by flavin prenyltransferase: BLX90_23875.
- (5S,6S)-6-Amino-5-hydroxycyclohexa-1,3-diene-1-carboxylate <=> (1R,6S)-6-Amino-5-oxocyclohex-2-ene-1-carboxylate (R09707, EC 5.3.3.17). Catalysed by trans-2,3-dihydro-3-hydroxyanthranilate isomerase: BLX90_04890.
- 5-Oxopentanoate <=> Glutarate. 5-Oxopentanoate + NAD+ + H2O <=> Glutarate + NADH + H+ (R02401, EC 1.2.1.20). Catalysed by succinate-semialdehyde dehydrogenase / glutarate-semialdehyde dehydrogenase: gabD, BLX90_15775.
- Glutaryl-CoA <=> Crotonoyl-CoA. Glutaryl-CoA + Electron-transferring flavoprotein <=> Crotonoyl-CoA + Reduced electron-transferring flavoprotein + CO2 (R02488, EC 1.3.8.6). Catalysed by glutaryl-CoA dehydrogenase: BLX90_14900.
- Chorismate <=> Isochorismate (R01717, EC 5.4.4.2). Catalysed by isochorismate synthase: BLX90_14965.
- Delta1-Piperideine-2-carboxylate <=> L-Pipecolate. L-Pipecolate + NADP+ <=> Delta1-Piperideine-2-carboxylate + NADPH + H+ (R02203, EC 1.5.1.21). Catalysed by delta1-piperideine-2-carboxylate reductase: BLX90_21780.
- L-2-Aminoadipate 6-semialdehyde <=> L-2-Aminoadipate (R13037). Catalysed by L-aminoadipate-semialdehyde dehydrogenase: BLX90_19445.
- 2-Phosphoglycolate <=> Glycolate. 2-Phosphoglycolate + H2O <=> Glycolate + Orthophosphate (R01334, EC 3.1.3.18). Catalysed by phosphoglycolate phosphatase: BLX90_01770, BLX90_05520, BLX90_05955.
- Glycolate + Oxygen <=> Glyoxylate + Hydrogen peroxide (R00475, EC 1.1.3.15). Catalysed by glycolate dehydrogenase FAD-linked subunit: BLX90_01595; glycolate dehydrogenase FAD-binding subunit: BLX90_01600; glycolate dehydrogenase iron-sulfur subunit: BLX90_01605.
- Hydroxypyruvate <=> D-Glycerate. D-Glycerate + NADP+ <=> Hydroxypyruvate + NADPH + H+ (R01392, EC 1.1.1.79, 1.1.1.81). Catalysed by glyoxylate/hydroxypyruvate reductase: BLX90_18945, BLX90_20110.
- Demethylmenaquinol <=> Menaquinol. Demethylmenaquinol + S-Adenosyl-L-methionine <=> Menaquinol + S-Adenosyl-L-homocysteine (R09736, EC 2.1.1.163). Catalysed by demethylmenaquinone methyltransferase / 2-methoxy-6-polyprenyl-1,4-benzoquinol methylase: BLX90_13140.
- 2-Polyprenyl-6-methoxyphenol <=> 2-Methoxy-6-all-trans-polyprenyl-1,4-benzoquinol. 2-Polyprenyl-6-methoxyphenol + Oxygen <=> 2-Methoxy-6-all-trans-polyprenyl-1,4-benzoquinol + H2O (R12658, EC 1.14.13.-). Catalysed by 2-octaprenyl-6-methoxyphenol hydroxylase: BLX90_06805.
- Xylitol <=> D-Xylulose. Xylitol + NAD+ <=> D-Xylulose + NADH + H+ (R01896, EC 1.1.1.9). Catalysed by D-xylulose reductase: BLX90_19675, BLX90_19980.
- D-Xylulose <=> D-Xylulose 5-phosphate. ATP + D-Xylulose <=> ADP + D-Xylulose 5-phosphate (R01639, EC 2.7.1.17). Catalysed by xylulokinase: BLX90_14590.
- trans-Cinnamate <=> cis-3-(3-Carboxyethenyl)-3,5-cyclohexadiene-1,2-diol. trans-Cinnamate + Oxygen + NADH + H+ <=> cis-3-(3-Carboxyethenyl)-3,5-cyclohexadiene-1,2-diol + NAD+ (R06783, EC 1.14.12.19). Catalysed by 3-phenylpropionate/trans-cinnamate dioxygenase ferredoxin reductase component: BLX90_03350.
- 5-Carboxy-2-pentenoyl-CoA <=> (3S)-3-Hydroxyadipyl-CoA. 5-Carboxy-2-pentenoyl-CoA + H2O <=> (3S)-3-Hydroxyadipyl-CoA (R06942, EC 4.2.1.17). Catalysed by enoyl-CoA hydratase: BLX90_13150; 3-hydroxyacyl-CoA dehydrogenase / enoyl-CoA hydratase / 3-hydroxybutyryl-CoA epimerase: BLX90_00760.
- (3S)-3-Hydroxyadipyl-CoA <=> 3-Oxoadipyl-CoA. (3S)-3-Hydroxyadipyl-CoA + NAD+ <=> 3-Oxoadipyl-CoA + NADH + H+ (R06941, EC 1.1.1.157, 1.1.1.35). Catalysed by 3-hydroxybutyryl-CoA dehydrogenase: BLX90_16185; 3-hydroxyacyl-CoA dehydrogenase / enoyl-CoA hydratase / 3-hydroxybutyryl-CoA epimerase: BLX90_00760.
- Coproporphyrin III <=> Fe-coproporphyrin III. Fe-coproporphyrin III + 2 H+ <=> Coproporphyrin III + Fe2+ (R11329, EC 4.99.1.9). Catalysed by protoporphyrin/coproporphyrin ferrochelatase: BLX90_16790.
- Oxaloacetate <=> Phosphoenolpyruvate. ATP + Oxaloacetate <=> ADP + Phosphoenolpyruvate + CO2 (R00341, EC 4.1.1.49). Catalysed by phosphoenolpyruvate carboxykinase (ATP): BLX90_11805.
- L-Galactose <=> L-Galactono-1,4-lactone. L-Galactose + NAD+ <=> L-Galactono-1,4-lactone + NADH + H+ (R07675, EC 1.1.1.122). Catalysed by D-threo-aldose 1-dehydrogenase: BLX90_11545.
- Oxaloacetate <=> L-Aspartate. L-Aspartate + 2-Oxoglutarate <=> Oxaloacetate + L-Glutamate (R00355, EC 2.6.1.1). Catalysed by aspartate aminotransferase: BLX90_08525, BLX90_19630.
- Glycine <=> 5-Aminolevulinate. Succinyl-CoA + Glycine <=> 5-Aminolevulinate + CoA + CO2 (R00830, EC 2.3.1.37). Catalysed by 5-aminolevulinate synthase: BLX90_10550.
- Sirohydrochlorin <=> Siroheme. Siroheme + 2 H+ <=> Fe2+ + Sirohydrochlorin (R02864, EC 4.99.1.4). Catalysed by uroporphyrin-III C-methyltransferase / precorrin-2 dehydrogenase / sirohydrochlorin ferrochelatase: BLX90_05610, BLX90_18105.
- N-Acetyl-L-citrulline <=> L-Citrulline. N-Acetyl-L-citrulline + H2O <=> Acetate + L-Citrulline (R09107, EC 3.5.1.16). Catalysed by acetylornithine deacetylase: BLX90_20115.
- Anthraniloyl-CoA <=> 2-Methylquinolin-4-ol. Anthraniloyl-CoA + 2 Malonyl-CoA <=> 2-Methylquinolin-4-ol + 3 CO2 + 3 CoA (R12049, EC 2.3.1.-). Catalysed by acyl carrier protein: BLX90_03745.
- Indoleglycerol phosphate <=> Indole. Indoleglycerol phosphate <=> Indole + D-Glyceraldehyde 3-phosphate (R02340, EC 4.2.1.20). Catalysed by tryptophan synthase alpha chain: BLX90_11730; tryptophan synthase beta chain: BLX90_11725.
- Nitrite <=> Nitric oxide. Nitric oxide + H2O + Ferricytochrome c <=> Nitrite + Ferrocytochrome c + H+ (R00783, EC 1.7.2.1). Catalysed by nitrite reductase (NO-forming): BLX90_23820.
- Nitrite <=> Nitric oxide. Nitric oxide + H2O + Oxidized azurin <=> Nitrite + Reduced azurin + H+ (R00785, EC 1.7.2.1). Catalysed by nitrite reductase (NO-forming): BLX90_23820.
- Nitric oxide <=> Nitrous oxide. 2 Nitric oxide + 2 Ferrocytochrome c + 2 H+ <=> Nitrous oxide + 2 Ferricytochrome c + H2O (R00294, EC 1.7.2.5). Catalysed by nitric oxide reductase subunit B: BLX90_23850.
- Acetate <=> Acetyl-CoA. ATP + Acetate + CoA <=> AMP + Diphosphate + Acetyl-CoA (R00235, EC 6.2.1.1). Catalysed by acetyl-CoA synthetase: BLX90_11190.
- L-Gulonate <=> L-Gulono-1,4-lactone. L-Gulono-1,4-lactone + H2O <=> L-Gulonate (R02933, EC 3.1.1.17). Catalysed by gluconolactonase: BLX90_13495, BLX90_18855.
- 5,10-Methylenetetrahydrofolate <=> 5-Methyltetrahydrofolate. 5-Methyltetrahydrofolate + NAD+ <=> 5,10-Methylenetetrahydrofolate + NADH + H+ (R07168, EC 1.5.1.54). Catalysed by methylenetetrahydrofolate reductase (NADH): BLX90_06655, BLX90_08185.
- Thiamine <=> Thiamin diphosphate. ATP + Thiamine <=> AMP + Thiamin diphosphate (R00619, EC 2.7.6.2). Catalysed by thiamine pyrophosphokinase: BLX90_11060.
- 2-trans,6-trans-Farnesal <=> Farnesoic acid. 2-trans,6-trans-Farnesal + NAD+ + H2O <=> Farnesoic acid + NADH + H+ (R08146, EC 1.2.1.3). Catalysed by aldehyde dehydrogenase (NAD+): BLX90_20100, BLX90_22385.
- L-Threonine <=> 2-Oxobutanoate. L-Threonine <=> 2-Oxobutanoate + Ammonia (R00996, EC 4.3.1.19). Catalysed by threonine dehydratase: BLX90_04230, BLX90_11140, BLX90_18570.
- (Gal)1 (GlcNAc)2 (S)1 <=> (Gal)1 (GlcNAc)1 (S)1. G13074 + H2O <=> G01391 + N-Acetyl-D-glucosamine (R07809, EC 3.2.1.52). Catalysed by hexosaminidase: BLX90_10470.
- (Gal)1 (GlcNAc)2 (S)2 <=> (Gal)1 (GlcNAc)1 (S)1. G13073 + H2O <=> G01391 + N-Acetyl-D-glucosamine 6-sulfate (R07810, EC 3.2.1.52). Catalysed by hexosaminidase: BLX90_10470.
- S-Adenosyl-L-homocysteine <=> S-Ribosyl-L-homocysteine. S-Adenosyl-L-homocysteine + H2O <=> S-Ribosyl-L-homocysteine + Adenine (R00194, EC 3.2.2.9). Catalysed by adenosylhomocysteine nucleosidase: BLX90_12955.
- 7,8-Dihydroneopterin 3'-triphosphate <=> 6-Pyruvoyltetrahydropterin. 7,8-Dihydroneopterin 3'-triphosphate <=> 6-Pyruvoyltetrahydropterin + Triphosphate (R04286, EC 4.2.3.12). Catalysed by 6-pyruvoyltetrahydropterin/6-carboxytetrahydropterin synthase: BLX90_20475.
- Ammonia <=> L-Glutamine. ATP + L-Glutamate + Ammonia <=> ADP + Orthophosphate + L-Glutamine (R00253, EC 6.3.1.2). Catalysed by glutamine synthetase: BLX90_01295, BLX90_06685, BLX90_08270, BLX90_09545, BLX90_12545.
- Very-long-chain acyl-CoA <=> Very-long-chain alpha-carboxyacyl-CoA. ATP + Very-long-chain acyl-CoA + HCO3- <=> ADP + Orthophosphate + Very-long-chain alpha-carboxyacyl-CoA (R13256, EC 6.4.1.-). Catalysed by acetyl-CoA/propionyl-CoA/long-chain acyl-CoA carboxylase, biotin carboxylase, biotin carboxyl carrier protein: BLX90_18035.
- (2R)-3-Sulfolactate <=> 3-Sulfopyruvate. (2R)-3-Sulfolactate + NAD+ <=> 3-Sulfopyruvate + NADH + H+ (R07136, EC 1.1.1.37). Catalysed by malate dehydrogenase: BLX90_10675.
- L-Tyrosine <=> 3-(4-Hydroxyphenyl)pyruvate. L-Tyrosine + 2-Oxoglutarate <=> 3-(4-Hydroxyphenyl)pyruvate + L-Glutamate (R00734, EC 2.6.1.1, 2.6.1.9). Catalysed by aspartate aminotransferase: BLX90_08525, BLX90_19630; histidinol-phosphate aminotransferase: BLX90_03340, BLX90_13420, BLX90_16270.
- Propanoyl-CoA <=> Propenoyl-CoA. Electron-transferring flavoprotein + Propanoyl-CoA <=> Reduced electron-transferring flavoprotein + Propenoyl-CoA (R04432, EC 1.3.8.1). Catalysed by butyryl-CoA dehydrogenase: BLX90_15665.
- 3-Oxopropanoate <=> Acetyl-CoA. 3-Oxopropanoate + CoA + NAD+ <=> Acetyl-CoA + CO2 + NADH + H+ (R00705, EC 1.2.1.18, 1.2.1.27). Catalysed by malonate-semialdehyde dehydrogenase (acetylating) / methylmalonate-semialdehyde dehydrogenase: BLX90_12595.
- 3-Oxopropanoate <=> Acetyl-CoA. 3-Oxopropanoate + CoA + NADP+ <=> Acetyl-CoA + CO2 + NADPH + H+ (R00706, EC 1.2.1.18). Catalysed by malonate-semialdehyde dehydrogenase (acetylating) / methylmalonate-semialdehyde dehydrogenase: BLX90_12595.
- 3-Dehydrosphinganine <=> Sphinganine. Sphinganine + NADP+ <=> 3-Dehydrosphinganine + NADPH + H+ (R02978, EC 1.1.1.102). Catalysed by 3-dehydrosphinganine reductase: BLX90_22920, BLX90_22960.
- Nitrate <=> Nitrite. 2 Ferrocytochrome + Nitrate <=> 2 Ferricytochrome + Nitrite + H2O (R03071, EC 1.9.6.1). Catalysed by nitrate reductase (cytochrome): BLX90_23945.
- D-Tagaturonate <=> D-Altronate. D-Altronate + NAD+ <=> D-Tagaturonate + NADH + H+ (R02555, EC 1.1.1.58). Catalysed by tagaturonate reductase: BLX90_11530.
- Acetoacetate <=> (R)-3-Hydroxybutanoate. (R)-3-Hydroxybutanoate + NAD+ <=> Acetoacetate + NADH + H+ (R01361, EC 1.1.1.30). Catalysed by 3-hydroxybutyrate dehydrogenase: BLX90_09080, BLX90_19350.
- 1-Dephospho-KDO2-lipid A <=> 1-PEtN-KDO2-lipid A. Phosphatidylethanolamine + 1-Dephospho-KDO2-lipid A <=> Diacylglycerol + 1-PEtN-KDO2-lipid A (R12202, EC 2.7.8.43). Catalysed by lipid A ethanolaminephosphotransferase: BLX90_18805.
- Uracil <=> (Z)-3-Ureidoacrylate peracid. Uracil + Reduced FMN + Oxygen <=> (Z)-3-Ureidoacrylate peracid + FMN (R09936, EC 1.14.99.46). Catalysed by pyrimidine oxygenase: BLX90_09975.
- (Z)-3-Ureidoacrylate peracid <=> (Z)-3-Peroxyaminoacrylate. (Z)-3-Ureidoacrylate peracid + H2O <=> (Z)-3-Peroxyaminoacrylate + Carbamate (R09947, EC 3.5.1.110). Catalysed by ureidoacrylate peracid hydrolase: BLX90_09970.
- 3-Aminopropanal <=> beta-Alanine. 3-Aminopropanal + NAD+ + H2O <=> beta-Alanine + NADH + H+ (R00904, EC 1.2.1.3). Catalysed by aldehyde dehydrogenase (NAD+): BLX90_20100, BLX90_22385.
- 8-Amino-7-(carboxyamino)nonanoate <=> Dethiobiotin. 8-Amino-7-(carboxyamino)nonanoate + ATP <=> Dethiobiotin + ADP + Orthophosphate (R12934, EC 6.3.3.3). Catalysed by dethiobiotin synthetase: BLX90_18715.
- D-Glucose 1-phosphate <=> CDP-glucose. CTP + D-Glucose 1-phosphate <=> Diphosphate + CDP-glucose (R00956, EC 2.7.7.33). Catalysed by glucose-1-phosphate cytidylyltransferase: BLX90_23410.
- UDP-N-acetyl-alpha-D-glucosamine <=> UDP-N-acetyl-2-amino-2-deoxy-D-glucuronate. UDP-N-acetyl-alpha-D-glucosamine + 2 NAD+ + H2O <=> UDP-N-acetyl-2-amino-2-deoxy-D-glucuronate + 2 NADH + 2 H+ (R00421, EC 1.1.1.136). Catalysed by UDP-N-acetyl-D-glucosamine dehydrogenase: BLX90_10400.
- Decaprenol phosphate + UDP-N-acetyl-D-glucosamine <=> GlcNAc-pyrophosphoryldecaprenol. UDP-N-acetyl-D-glucosamine + Decaprenol phosphate <=> UMP + GlcNAc-pyrophosphoryldecaprenol (R12075, EC 2.7.8.35). Catalysed by UDP-GlcNAc:undecaprenyl-phosphate/decaprenyl-phosphate GlcNAc-1-phosphate transferase: BLX90_23475.
- 1D-myo-Inositol 3-phosphate <=> myo-Inositol. 1D-myo-Inositol 3-phosphate + H2O <=> myo-Inositol + Orthophosphate (R01187, EC 3.1.3.25). Catalysed by myo-inositol-1(or 4)-monophosphatase: BLX90_01755, BLX90_16675, BLX90_20030, BLX90_20080, BLX90_22025.
- Agmatine <=> Putrescine. Agmatine + H2O <=> Putrescine + Urea (R01157, EC 3.5.3.11). Catalysed by agmatinase: BLX90_04425.
- N4-Acetylaminobutanal <=> 4-Acetamidobutanoate. N4-Acetylaminobutanal + NAD+ + H2O <=> 4-Acetamidobutanoate + NADH + H+ (R05050, EC 1.2.1.3). Catalysed by aldehyde dehydrogenase (NAD+): BLX90_20100, BLX90_22385.
- 2-Oxo-2,3-dihydrofuran-5-acetate <=> 3-Oxoadipate. 2-Oxo-2,3-dihydrofuran-5-acetate + H2O <=> 3-Oxoadipate (R02991, EC 3.1.1.24). Catalysed by 3-oxoadipate enol-lactonase: BLX90_14305.
- 1-Acyl-sn-glycerol 3-phosphate <=> Phosphatidate. Phosphatidate + CoA <=> 1-Acyl-sn-glycerol 3-phosphate + Acyl-CoA (R02241, EC 2.3.1.51). Catalysed by 1-acyl-sn-glycerol-3-phosphate acyltransferase: BLX90_16250.
- dTDP-4-oxo-6-deoxy-D-glucose <=> dTDP-4-dehydro-beta-L-rhamnose (R06514, EC 5.1.3.13). Catalysed by dTDP-4-dehydrorhamnose 3,5-epimerase: BLX90_23420.
- (S)-1-Pyrroline-5-carboxylate <=> L-Proline. L-Proline + NAD+ <=> (S)-1-Pyrroline-5-carboxylate + NADH + H+ (R01248, EC 1.5.1.2). Catalysed by pyrroline-5-carboxylate reductase: BLX90_08580.
- 3-(Methylthio)propanoyl-CoA <=> 3-(Methylthio)acryloyl-CoA. 3-(Methylthio)propanoyl-CoA + Acceptor <=> 3-(Methylthio)acryloyl-CoA + Reduced acceptor (R11130, EC 1.3.99.41). Catalysed by 3-(methylsulfanyl)propanoyl-CoA dehydrogenase: BLX90_00750, BLX90_01945.
- Prephenate <=> 3-(4-Hydroxyphenyl)pyruvate. Prephenate + NAD+ <=> 3-(4-Hydroxyphenyl)pyruvate + CO2 + NADH + H+ (R01728, EC 1.3.1.12). Catalysed by cyclohexadieny/prephenate dehydrogenase: BLX90_16265.
- L-Arogenate <=> L-Tyrosine. L-Arogenate + NAD+ <=> L-Tyrosine + CO2 + NADH + H+ (R00732, EC 1.3.1.43). Catalysed by cyclohexadieny/prephenate dehydrogenase: BLX90_16265.
- L-Arogenate <=> L-Phenylalanine. L-Arogenate <=> L-Phenylalanine + H2O + CO2 (R00691, EC 4.2.1.51). Catalysed by prephenate dehydratase: BLX90_12110.
- N-Acylsphingosine <=> Glucosylceramide. UDP-glucose + N-Acylsphingosine <=> UDP + Glucosylceramide (R01497, EC 2.4.1.80). Catalysed by ceramide glucosyltransferase: BLX90_06855.
- UDP-glucuronate <=> UDP-D-galacturonate (R01385, EC 5.1.3.6). Catalysed by UDP-glucuronate 4-epimerase: BLX90_19425.
- Hexadecanoic acid <=> Palmitoyl-CoA. ATP + Hexadecanoic acid + CoA <=> AMP + Palmitoyl-CoA + Diphosphate (R01280, EC 6.2.1.3). Catalysed by long-chain-fatty-acid---CoA ligase: BLX90_00405.
- Ubiquinone + NADH + H+ => Ubiquinol + NAD+. Ubiquinone + NADH + H+ + 4 H+ <=> Ubiquinol + NAD+ + 4 H+ (R11945, EC 7.1.1.2). Catalysed by NADH-quinone oxidoreductase subunit A: BLX90_04520; NADH-quinone oxidoreductase subunit B: BLX90_04525; NADH-quinone oxidoreductase subunit C: BLX90_04530; NADH-quinone oxidoreductase subunit D: BLX90_04540; NADH-quinone oxidoreductase subunit E: BLX90_04550; NADH-quinone oxidoreductase subunit F: BLX90_04555; NADH-quinone oxidoreductase subunit G: BLX90_04560; NADH-quinone oxidoreductase subunit H: BLX90_04565; NADH-quinone oxidoreductase subunit I: BLX90_04570; NADH-quinone oxidoreductase subunit J: BLX90_04575; NADH-quinone oxidoreductase subunit K: BLX90_04580; NADH-quinone oxidoreductase subunit L: BLX90_04585; NADH-quinone oxidoreductase subunit M: BLX90_04590; NADH-quinone oxidoreductase subunit N: BLX90_04595.
- D-Ribose 5-phosphate <=> 5-Phospho-alpha-D-ribose 1-diphosphate. ATP + D-Ribose 5-phosphate <=> AMP + 5-Phospho-alpha-D-ribose 1-diphosphate (R01049, EC 2.7.6.1). Catalysed by ribose-phosphate pyrophosphokinase: BLX90_01885, BLX90_08620.
- 2-Oxoadipate <=> Glutaryl-CoA. 2-Oxoadipate + CoA + NAD+ <=> Glutaryl-CoA + CO2 + NADH + H+ (R01933, EC 1.2.1.-). Catalysed by dihydrolipoyl dehydrogenase: BLX90_05165, BLX90_10640; 2-oxoglutarate dehydrogenase E2 component (dihydrolipoamide succinyltransferase): BLX90_10655.
- 3-Dehydroshikimate <=> 3,4-Dihydroxybenzoate. 3-Dehydroshikimate <=> 3,4-Dihydroxybenzoate + H2O (R01627, EC 4.2.1.118). Catalysed by 3-dehydroshikimate dehydratase: BLX90_14365.
- 6-Deoxy-6-sulfo-D-fructose <=> 6-Deoxy-6-sulfo-D-fructose 1-phosphate. ATP + 6-Deoxy-6-sulfo-D-fructose <=> ADP + 6-Deoxy-6-sulfo-D-fructose 1-phosphate (R10970, EC 2.7.1.184). Catalysed by sulfofructose kinase: BLX90_10015.
- Malonyl-[acyl-carrier protein] + Hexadecanoyl-[acp] <=> 3-Oxostearoyl-[acp]. Hexadecanoyl-[acp] + Malonyl-[acyl-carrier protein] <=> 3-Oxostearoyl-[acp] + Acyl-carrier protein + CO2 (R07762, EC 2.3.1.179, 2.3.1.41). Catalysed by 3-oxoacyl-[acyl-carrier-protein] synthase I: BLX90_12345; 3-oxoacyl-[acyl-carrier-protein] synthase II: BLX90_03750, BLX90_05865, BLX90_05870, BLX90_23325.
- 3-Oxostearoyl-[acp] <=> (3R)-3-Hydroxyoctadecanoyl-[acyl-carrier protein]. 3-Oxostearoyl-[acp] + NADPH + H+ <=> (3R)-3-Hydroxyoctadecanoyl-[acyl-carrier protein] + NADP+ (R07763, EC 1.1.1.100). Catalysed by 3-oxoacyl-[acyl-carrier protein] reductase: BLX90_03245, BLX90_03740, BLX90_17260, BLX90_17760, BLX90_22885, BLX90_22905.
- (3R)-3-Hydroxyoctadecanoyl-[acyl-carrier protein] <=> (2E)-Octadecenoyl-[acp]. (3R)-3-Hydroxyoctadecanoyl-[acyl-carrier protein] <=> (2E)-Octadecenoyl-[acp] + H2O (R07764, EC 2.3.1.-, 4.2.1.-). Catalysed by 3-hydroxyacyl-[acyl-carrier-protein] dehydratase: BLX90_05070, BLX90_05875.
- (2E)-Octadecenoyl-[acp] <=> Octadecanoyl-[acyl-carrier protein]. (2E)-Octadecenoyl-[acp] + NADH + H+ <=> Octadecanoyl-[acyl-carrier protein] + NAD+ (R07765, EC 1.3.1.9). Catalysed by enoyl-[acyl-carrier protein] reductase I: BLX90_02065, BLX90_12340.
- Retinol <=> Retinal. Retinol + NAD+ <=> Retinal + NADH + H+ (R02124, EC 1.1.1.1). Catalysed by alcohol dehydrogenase: BLX90_08310; S-(hydroxymethyl)glutathione dehydrogenase / alcohol dehydrogenase: BLX90_06205; alcohol dehydrogenase, propanol-preferring: BLX90_01400.
- CoA <=> Acyl-carrier protein. CoA + Apo-[acyl-carrier protein] <=> Adenosine 3',5'-bisphosphate + Acyl-carrier protein (R01625, EC 2.7.8.7). Catalysed by holo-[acyl-carrier protein] synthase: BLX90_03440; enterobactin synthetase component D / holo-[acyl-carrier protein] synthase: BLX90_14985.
- Pantetheine 4'-phosphate <=> Dephospho-CoA. Dephospho-CoA + H2O <=> Pantetheine 4'-phosphate + AMP (R03036, EC 3.6.1.9). Catalysed by nucleoside triphosphate diphosphatase: BLX90_05620.
- Acetoacetyl-CoA <=> Acetoacetate. ATP + Acetoacetate + CoA <=> AMP + Diphosphate + Acetoacetyl-CoA (R01357, EC 6.2.1.16). Catalysed by acetoacetyl-CoA synthetase: BLX90_19345.
- Acetoacetyl-CoA <=> (S)-3-Hydroxybutanoyl-CoA. (S)-3-Hydroxybutanoyl-CoA + NADP+ <=> Acetoacetyl-CoA + NADPH + H+ (R01976, EC 1.1.1.157). Catalysed by 3-hydroxybutyryl-CoA dehydrogenase: BLX90_16185.
- (S)-3-Hydroxybutanoyl-CoA <=> (R)-3-Hydroxybutanoyl-CoA (R03276, EC 5.1.2.3). Catalysed by 3-hydroxyacyl-CoA dehydrogenase / enoyl-CoA hydratase / 3-hydroxybutyryl-CoA epimerase: BLX90_00760.
- (R)-3-Hydroxybutanoyl-CoA <=> Poly-beta-hydroxybutyrate. n (R)-3-Hydroxybutanoyl-CoA <=> Poly-beta-hydroxybutyrate + n CoA (R04254, EC 2.3.1.304). Catalysed by poly[(R)-3-hydroxyalkanoate] polymerase subunit PhaC: BLX90_05900.

The pathway described above: Metabolic pathways - Rhizobium sp. Y9
KEGG pathway rhiy01100
